blankName (saracardoso/Metabolic_Models): Beta oxidation of unsaturated fatty acids (n-9) (peroxisomal)
Organism: Homo sapiens
38 reactions and 9 genes.

- hexacosenoyl-CoA + O2 → H2O2 + trans,cis-2,17-hexacosadienoyl-CoA in the peroxisome. MAR03326 (EC 1.3.3.6), encoded by ACOX3 or ACOX1.
- H2O + trans,cis-2,17-hexacosadienoyl-CoA → 3(S)-hydroxy-hexacosenoyl-CoA in the peroxisome. MAR03327 (EC 4.2.1.17), encoded by HADHA and EHHADH and ECI1 and ECI2.
- 3(S)-hydroxy-hexacosenoyl-CoA + NAD+ → 3-oxo-hexacosenoyl-CoA + H+ + NADH in the peroxisome. MAR03328 (EC 1.1.1.35, 1.1.1.211), encoded by ACAA1 and EHHADH and HSD17B4.
- 3-oxo-hexacosenoyl-CoA + CoA → (15Z)-tetracosenoyl-CoA + acetyl-CoA in the peroxisome. MAR03329 (EC 2.3.1.16), encoded by ACAA1 and MYO5B.
- (15Z)-tetracosenoyl-CoA + O2 → H2O2 + trans,cis-2,15-tetracosadienoyl-CoA in the peroxisome. MAR03330 (EC 1.3.3.6), encoded by ACOX3 or ACOX1.
- H2O + trans,cis-2,15-tetracosadienoyl-CoA → 3(S)-hydroxy-cis-15-tetracosaenoyl-CoA in the peroxisome. MAR03331 (EC 4.2.1.17), encoded by HADHA and EHHADH and ECI1 and ECI2.
- 3(S)-hydroxy-cis-15-tetracosaenoyl-CoA + NAD+ → 3-oxo-cis-15-tetracosaenoyl-CoA + H+ + NADH in the peroxisome. MAR03332 (EC 1.1.1.35, 1.1.1.211), encoded by ACAA1 and EHHADH and HSD17B4.
- 3-oxo-cis-15-tetracosaenoyl-CoA + CoA → (13Z)-docosenoyl-CoA + acetyl-CoA in the peroxisome. MAR03333 (EC 2.3.1.16), encoded by ACAA1 and MYO5B.
- (13Z)-docosenoyl-CoA + O2 → H2O2 + trans,cis-2,13-docosadienoyl-CoA in the peroxisome. MAR03334 (EC 1.3.3.6), encoded by ACOX3 or ACOX1.
- H2O + trans,cis-2,13-docosadienoyl-CoA → 3(S)-hydroxy-13-cis-docosenoyl-CoA in the peroxisome. MAR03335 (EC 4.2.1.17), encoded by HADHA and EHHADH and ECI1 and ECI2.
- 3(S)-hydroxy-13-cis-docosenoyl-CoA + NAD+ → 3-oxo-13cis-docosenoyl-CoA + H+ + NADH in the peroxisome. MAR03336 (EC 1.1.1.35, 1.1.1.211), encoded by ACAA1 and EHHADH and HSD17B4.
- 3-oxo-13cis-docosenoyl-CoA + CoA → (11Z)-eicosenoyl-CoA + acetyl-CoA in the peroxisome. MAR03337 (EC 2.3.1.16), encoded by ACAA1 and MYO5B.
- (11Z)-eicosenoyl-CoA + O2 → H2O2 + trans,cis-2,11-eicosadienoyl-CoA in the peroxisome. MAR03338 (EC 1.3.3.6), encoded by ACOX3 or ACOX1.
- H2O + trans,cis-2,11-eicosadienoyl-CoA → 3(S)-hydroxy-11-cis-eicosenoyl-CoA in the peroxisome. MAR03339 (EC 4.2.1.17), encoded by HADHA and EHHADH and ECI1 and ECI2.
- 3(S)-hydroxy-11-cis-eicosenoyl-CoA + NAD+ → 3-oxo-11-cis-eicosenoyl-CoA + H+ + NADH in the peroxisome. MAR03340 (EC 1.1.1.35, 1.1.1.211), encoded by ACAA1 and EHHADH and HSD17B4.
- 3-oxo-11-cis-eicosenoyl-CoA + CoA → acetyl-CoA + oleoyl-CoA in the peroxisome. MAR03341 (EC 2.3.1.16), encoded by ACAA1 and MYO5B.
- O2 + oleoyl-CoA → H2O2 + trans,cis-octadeca-2,9-dienoyl-CoA in the peroxisome. MAR03342 (EC 1.3.3.6), encoded by ACOX3 or ACOX1.
- H2O + trans,cis-octadeca-2,9-dienoyl-CoA → (S)-3-hydroxyoleyleoyl-CoA in the peroxisome. MAR03343 (EC 4.2.1.17), encoded by HADHA and EHHADH and ECI1 and ECI2.
- (S)-3-hydroxyoleyleoyl-CoA + NAD+ → 3-oxooleoyl-CoA + H+ + NADH in the peroxisome. MAR03344 (EC 1.1.1.35, 1.1.1.211), encoded by ACAA1 and EHHADH and HSD17B4.
- 3-oxooleoyl-CoA + CoA → 7-hexadecenoyl-CoA + acetyl-CoA in the peroxisome. MAR03345 (EC 2.3.1.16), encoded by ACAA1 and MYO5B.
- 7-hexadecenoyl-CoA + O2 → H2O2 + trans,cis-hexadeca-2,7-dienoyl-CoA in the peroxisome. MAR03346 (EC 1.3.3.6), encoded by ACOX3 or ACOX1. PMID 1047780, 8973539, 11135616.
- H2O + trans,cis-hexadeca-2,7-dienoyl-CoA → (S)-3-hydroxy-7-hexadecenoyl-CoA in the peroxisome. MAR03347 (EC 4.2.1.17), encoded by HADHA and EHHADH and ECI1 and ECI2. PMID 9920399, 10407780, 9568246, 7923814.
- (S)-3-hydroxy-7-hexadecenoyl-CoA + NAD+ → 3-oxo-7-hexadecenoyl-CoA + H+ + NADH in the peroxisome. MAR03348 (EC 1.1.1.35, 1.1.1.211), encoded by ACAA1 and EHHADH and HSD17B4. PMID 7923814, 8319713, 11427448, 9920399.
- 3-oxo-7-hexadecenoyl-CoA + CoA → 5-tetradecenoyl-CoA + acetyl-CoA in the peroxisome. MAR03349 (EC 2.3.1.16), encoded by ACAA1 and MYO5B. PMID 7923814, 9920399, 9568246.
- 5-tetradecenoyl-CoA + O2 → H2O2 + trans,cis-myristo-2,5-dienoyl-CoA in the peroxisome. MAR03350 (EC 1.3.3.6), encoded by ACOX3 or ACOX1. PMID 1047780, 8973539, 11135616.
- H2O + trans,cis-myristo-2,5-dienoyl-CoA → cis-(3S)-hydroxytetradec-5-enoyl-CoA in the peroxisome. MAR03351 (EC 4.2.1.17), encoded by HADHA and EHHADH and ECI1 and ECI2. PMID 9568246, 7923814, 9920399, 10407780.
- cis-(3S)-hydroxytetradec-5-enoyl-CoA + NAD+ → 3-oxomyrist-5-enoyl-CoA + H+ + NADH in the peroxisome. MAR03352 (EC 1.1.1.35, 1.1.1.211), encoded by ACAA1 and EHHADH and HSD17B4. PMID 8319713, 11427448, 9920399, 7923814.
- 3-oxomyrist-5-enoyl-CoA + CoA → (3Z)-dodecenoyl-CoA + acetyl-CoA in the peroxisome. MAR03353 (EC 2.3.1.16), encoded by ACAA1 and MYO5B. PMID 9920399, 9568246, 7923814.
- (2E)-dodecenoyl-CoA ⇌ (3Z)-dodecenoyl-CoA in the peroxisome. MAR03355 (EC 5.3.3.8), encoded by HADHA and EHHADH and ECI1 and ECI2. PMID 8486162.
- O2 + palmitoleoyl-CoA → H2O2 + trans,cis-hexadeca-2,9-dienoyl-CoA in the peroxisome. MAR03364 (EC 1.3.3.6), encoded by ACOX3 or ACOX1. PMID 1047780, 8973539, 11135616.
- H2O + trans,cis-hexadeca-2,9-dienoyl-CoA → (S)-3-hydroxypalmitoleoyl-CoA in the peroxisome. MAR03365 (EC 4.2.1.17), encoded by HADHA and EHHADH and ECI1 and ECI2. PMID 9920399, 10407780, 9568246, 7923814.
- (S)-3-hydroxypalmitoleoyl-CoA + NAD+ → 3-oxopalmitoleoyl-CoA + H+ + NADH in the peroxisome. MAR03367 (EC 1.1.1.35, 1.1.1.211), encoded by ACAA1 and EHHADH and HSD17B4. PMID 7923814, 8319713, 11427448, 9920399.
- 3-oxopalmitoleoyl-CoA + CoA → (7Z)-tetradecenoyl-CoA + acetyl-CoA in the peroxisome. MAR03368 (EC 2.3.1.16), encoded by ACAA1 and MYO5B. PMID 7923814, 9920399, 9568246.
- (7Z)-tetradecenoyl-CoA + O2 → H2O2 + trans,cis-myristo-2,7-dienoyl-CoA in the peroxisome. MAR03369 (EC 1.3.3.6), encoded by ACOX3 or ACOX1. PMID 1047780, 8973539, 11135616.
- H2O + trans,cis-myristo-2,7-dienoyl-CoA → cis-(3S)-hydroxytetradec-7-enoyl-CoA in the peroxisome. MAR03370 (EC 4.2.1.17), encoded by HADHA and EHHADH and ECI1 and ECI2. PMID 9568246, 7923814, 9920399, 10407780.
- cis-(3S)-hydroxytetradec-7-enoyl-CoA + NAD+ → 3-oxomyrist-7-enoyl-CoA + H+ + NADH in the peroxisome. MAR03372 (EC 1.1.1.35, 1.1.1.211), encoded by ACAA1 and EHHADH and HSD17B4. PMID 8319713, 11427448, 9920399, 7923814.
- 3-oxomyrist-7-enoyl-CoA + CoA → (5Z)-dodecenoyl-CoA + acetyl-CoA in the peroxisome. MAR03373 (EC 2.3.1.16), encoded by ACAA1 and MYO5B. PMID 9920399, 9568246, 7923814.
- (2E)-dodecenoyl-CoA ⇌ (5Z)-dodecenoyl-CoA in the peroxisome. MAR03375 (EC 5.3.3.8), encoded by HADHA and EHHADH and ECI1 and ECI2.

Genes: ACOX3, ACOX1, HADHA, EHHADH, ECI1, ECI2, ACAA1, HSD17B4, MYO5B